A KEGG organism pathway
Organism: Paraburkholderia kirstenboschensis (Prokaryotes > Bacteria > Betaproteobacteria > Paraburkholderia)
Projected from a reference pathway through KEGG orthologs, so not all of it need apply to this organism.

Reaction sequence 1:
Step 1: Acetyl-[acyl-carrier protein] + Malonyl-[acyl-carrier protein] => Acetoacetyl-[acp]. Acetyl-[acyl-carrier protein] + Malonyl-[acyl-carrier protein] <=> Acetoacetyl-[acp] + CO2 + Acyl-carrier protein (R04355, EC 2.3.1.179, 2.3.1.41). Catalysed by 3-oxoacyl-[acyl-carrier-protein] synthase I: RW095_23105, RW095_23125; 3-oxoacyl-[acyl-carrier-protein] synthase II: RW095_23120, fabF (RW095_23795).
Step 2: Acetoacetyl-[acp] => (3R)-3-Hydroxybutanoyl-[acyl-carrier protein]. (3R)-3-Hydroxybutanoyl-[acyl-carrier protein] + NADP+ <=> Acetoacetyl-[acp] + NADPH + H+ (R04533, EC 1.1.1.100). Catalysed by 3-oxoacyl-[acyl-carrier protein] reductase: RW095_02200, RW095_02625, RW095_04360, RW095_04855, RW095_15750, RW095_17060, RW095_20170, RW095_23115, fabG (RW095_23785), fabG (RW095_26200), RW095_26370, RW095_28645, RW095_29495, RW095_29970, RW095_30570, RW095_39865, RW095_40665.
Step 3: (3R)-3-Hydroxybutanoyl-[acyl-carrier protein] => But-2-enoyl-[acyl-carrier protein]. (3R)-3-Hydroxybutanoyl-[acyl-carrier protein] <=> But-2-enoyl-[acyl-carrier protein] + H2O (R04428, EC 4.2.1.59). Catalysed by 3-hydroxyacyl-[acyl-carrier-protein] dehydratase: fabZ (RW095_25980).
Step 4: But-2-enoyl-[acyl-carrier protein] => Butyryl-[acp]. Butyryl-[acp] + NAD+ <=> But-2-enoyl-[acyl-carrier protein] + NADH + H+ (R04429, EC 1.3.1.9). Catalysed by enoyl-[acyl-carrier protein] reductase I: fabI (RW095_05535); enoyl-[acyl-carrier protein] reductase / trans-2-enoyl-CoA reductase (NAD+): fabV (RW095_28080). Alternatively: Butyryl-[acp] + NADP+ <=> But-2-enoyl-[acyl-carrier protein] + NADPH + H+ (R04430, EC 1.3.1.10). Catalysed by enoyl-[acyl-carrier protein] reductase I: fabI.
Step 5: Butyryl-[acp] + Malonyl-[acyl-carrier protein] => 3-Oxohexanoyl-[acp]. Butyryl-[acp] + Malonyl-[acyl-carrier protein] <=> 3-Oxohexanoyl-[acp] + CO2 + Acyl-carrier protein (R04952, EC 2.3.1.179, 2.3.1.41). Catalysed by 3-oxoacyl-[acyl-carrier-protein] synthase I: RW095_23105, RW095_23125; 3-oxoacyl-[acyl-carrier-protein] synthase II: RW095_23120, fabF.
Step 6: 3-Oxohexanoyl-[acp] => (3R)-3-Hydroxyhexanoyl-[acyl-carrier protein]. (3R)-3-Hydroxyhexanoyl-[acyl-carrier protein] + NADP+ <=> 3-Oxohexanoyl-[acp] + NADPH + H+ (R04953, EC 1.1.1.100). Catalysed by 3-oxoacyl-[acyl-carrier protein] reductase: RW095_02200, RW095_02625, RW095_04360, RW095_04855, RW095_15750, RW095_17060, RW095_20170, RW095_23115, fabG, RW095_26370, RW095_28645, RW095_29495, RW095_29970, RW095_30570, RW095_39865, RW095_40665.
Step 7: (3R)-3-Hydroxyhexanoyl-[acyl-carrier protein] => trans-Hex-2-enoyl-[acp]. (3R)-3-Hydroxyhexanoyl-[acyl-carrier protein] <=> trans-Hex-2-enoyl-[acp] + H2O (R04954, EC 4.2.1.59). Catalysed by 3-hydroxyacyl-[acyl-carrier-protein] dehydratase: fabZ.
Step 8: trans-Hex-2-enoyl-[acp] => Hexanoyl-[acp]. Hexanoyl-[acp] + NAD+ <=> trans-Hex-2-enoyl-[acp] + NADH + H+ (R04955, EC 1.3.1.9). Catalysed by enoyl-[acyl-carrier protein] reductase I: fabI; enoyl-[acyl-carrier protein] reductase / trans-2-enoyl-CoA reductase (NAD+): fabV. Alternatively: Hexanoyl-[acp] + NADP+ <=> trans-Hex-2-enoyl-[acp] + NADPH + H+ (R04956, EC 1.3.1.10). Catalysed by enoyl-[acyl-carrier protein] reductase I: fabI.
Step 9: Hexanoyl-[acp] + Malonyl-[acyl-carrier protein] => 3-Oxooctanoyl-[acp]. Hexanoyl-[acp] + Malonyl-[acyl-carrier protein] <=> 3-Oxooctanoyl-[acp] + CO2 + Acyl-carrier protein (R04957, EC 2.3.1.179, 2.3.1.41). Catalysed by 3-oxoacyl-[acyl-carrier-protein] synthase I: RW095_23105, RW095_23125; 3-oxoacyl-[acyl-carrier-protein] synthase II: RW095_23120, fabF.
Step 10: 3-Oxooctanoyl-[acp] => (3R)-3-Hydroxyoctanoyl-[acyl-carrier protein]. (3R)-3-Hydroxyoctanoyl-[acyl-carrier protein] + NADP+ <=> 3-Oxooctanoyl-[acp] + NADPH + H+ (R04536, EC 1.1.1.100). Catalysed by 3-oxoacyl-[acyl-carrier protein] reductase: RW095_02200, RW095_02625, RW095_04360, RW095_04855, RW095_15750, RW095_17060, RW095_20170, RW095_23115, fabG, RW095_26370, RW095_28645, RW095_29495, RW095_29970, RW095_30570, RW095_39865, RW095_40665.
Step 11: (3R)-3-Hydroxyoctanoyl-[acyl-carrier protein] => trans-Oct-2-enoyl-[acp]. (3R)-3-Hydroxyoctanoyl-[acyl-carrier protein] <=> trans-Oct-2-enoyl-[acp] + H2O (R04537, EC 4.2.1.59). Catalysed by 3-hydroxyacyl-[acyl-carrier-protein] dehydratase: fabZ.
Step 12: trans-Oct-2-enoyl-[acp] => Octanoyl-[acp]. Octanoyl-[acp] + NAD+ <=> trans-Oct-2-enoyl-[acp] + NADH + H+ (R04958, EC 1.3.1.9). Catalysed by enoyl-[acyl-carrier protein] reductase I: fabI; enoyl-[acyl-carrier protein] reductase / trans-2-enoyl-CoA reductase (NAD+): fabV. Alternatively: Octanoyl-[acp] + NADP+ <=> trans-Oct-2-enoyl-[acp] + NADPH + H+ (R04959, EC 1.3.1.10). Catalysed by enoyl-[acyl-carrier protein] reductase I: fabI.
Step 13: Octanoyl-[acp] + Malonyl-[acyl-carrier protein] => 3-Oxodecanoyl-[acp]. Octanoyl-[acp] + Malonyl-[acyl-carrier protein] <=> 3-Oxodecanoyl-[acp] + CO2 + Acyl-carrier protein (R04960, EC 2.3.1.179, 2.3.1.41). Catalysed by 3-oxoacyl-[acyl-carrier-protein] synthase I: RW095_23105, RW095_23125; 3-oxoacyl-[acyl-carrier-protein] synthase II: RW095_23120, fabF.
Step 14: 3-Oxodecanoyl-[acp] => (3R)-3-Hydroxydecanoyl-[acyl-carrier protein]. (3R)-3-Hydroxydecanoyl-[acyl-carrier protein] + NADP+ <=> 3-Oxodecanoyl-[acp] + NADPH (R04534, EC 1.1.1.100). Catalysed by 3-oxoacyl-[acyl-carrier protein] reductase: RW095_02200, RW095_02625, RW095_04360, RW095_04855, RW095_15750, RW095_17060, RW095_20170, RW095_23115, fabG, RW095_26370, RW095_28645, RW095_29495, RW095_29970, RW095_30570, RW095_39865, RW095_40665.
Step 15: (3R)-3-Hydroxydecanoyl-[acyl-carrier protein] => trans-Dec-2-enoyl-[acp]. (3R)-3-Hydroxydecanoyl-[acyl-carrier protein] <=> trans-Dec-2-enoyl-[acp] + H2O (R04535, EC 4.2.1.59). Catalysed by 3-hydroxyacyl-[acyl-carrier-protein] dehydratase: fabZ.
Step 16: trans-Dec-2-enoyl-[acp] => Decanoyl-[acp]. Decanoyl-[acp] + NAD+ <=> trans-Dec-2-enoyl-[acp] + NADH + H+ (R04961, EC 1.3.1.9). Catalysed by enoyl-[acyl-carrier protein] reductase I: fabI; enoyl-[acyl-carrier protein] reductase / trans-2-enoyl-CoA reductase (NAD+): fabV. Alternatively: Decanoyl-[acp] + NADP+ <=> trans-Dec-2-enoyl-[acp] + NADPH + H+ (R04962, EC 1.3.1.10). Catalysed by enoyl-[acyl-carrier protein] reductase I: fabI.
Step 17: Decanoyl-[acp] + Malonyl-[acyl-carrier protein] => 3-Oxododecanoyl-[acp]. Decanoyl-[acp] + Malonyl-[acyl-carrier protein] <=> 3-Oxododecanoyl-[acp] + CO2 + Acyl-carrier protein (R04963, EC 2.3.1.179, 2.3.1.41). Catalysed by 3-oxoacyl-[acyl-carrier-protein] synthase I: RW095_23105, RW095_23125; 3-oxoacyl-[acyl-carrier-protein] synthase II: RW095_23120, fabF.
Step 18: 3-Oxododecanoyl-[acp] => (3R)-3-Hydroxydodecanoyl-[acyl-carrier protein]. (3R)-3-Hydroxydodecanoyl-[acyl-carrier protein] + NADP+ <=> 3-Oxododecanoyl-[acp] + NADPH + H+ (R04964, EC 1.1.1.100). Catalysed by 3-oxoacyl-[acyl-carrier protein] reductase: RW095_02200, RW095_02625, RW095_04360, RW095_04855, RW095_15750, RW095_17060, RW095_20170, RW095_23115, fabG, RW095_26370, RW095_28645, RW095_29495, RW095_29970, RW095_30570, RW095_39865, RW095_40665.
Step 19: (3R)-3-Hydroxydodecanoyl-[acyl-carrier protein] => trans-Dodec-2-enoyl-[acp]. (3R)-3-Hydroxydodecanoyl-[acyl-carrier protein] <=> trans-Dodec-2-enoyl-[acp] + H2O (R04965, EC 4.2.1.59). Catalysed by 3-hydroxyacyl-[acyl-carrier-protein] dehydratase: fabZ.
Step 20: trans-Dodec-2-enoyl-[acp] => Dodecanoyl-[acyl-carrier protein]. Dodecanoyl-[acyl-carrier protein] + NAD+ <=> trans-Dodec-2-enoyl-[acp] + NADH + H+ (R04724, EC 1.3.1.9). Catalysed by enoyl-[acyl-carrier protein] reductase I: fabI; enoyl-[acyl-carrier protein] reductase / trans-2-enoyl-CoA reductase (NAD+): fabV. Alternatively: Dodecanoyl-[acyl-carrier protein] + NADP+ <=> trans-Dodec-2-enoyl-[acp] + NADPH + H+ (R04725, EC 1.3.1.10). Catalysed by enoyl-[acyl-carrier protein] reductase I: fabI.
Step 21: Dodecanoyl-[acyl-carrier protein] + Malonyl-[acyl-carrier protein] => 3-Oxotetradecanoyl-[acp]. Dodecanoyl-[acyl-carrier protein] + Malonyl-[acyl-carrier protein] <=> 3-Oxotetradecanoyl-[acp] + CO2 + Acyl-carrier protein (R04726, EC 2.3.1.179, 2.3.1.41). Catalysed by 3-oxoacyl-[acyl-carrier-protein] synthase I: RW095_23105, RW095_23125; 3-oxoacyl-[acyl-carrier-protein] synthase II: RW095_23120, fabF.
Step 22: 3-Oxotetradecanoyl-[acp] => (3R)-3-Hydroxytetradecanoyl-[acyl-carrier protein]. (3R)-3-Hydroxytetradecanoyl-[acyl-carrier protein] + NADP+ <=> 3-Oxotetradecanoyl-[acp] + NADPH + H+ (R04566, EC 1.1.1.100). Catalysed by 3-oxoacyl-[acyl-carrier protein] reductase: RW095_02200, RW095_02625, RW095_04360, RW095_04855, RW095_15750, RW095_17060, RW095_20170, RW095_23115, fabG, RW095_26370, RW095_28645, RW095_29495, RW095_29970, RW095_30570, RW095_39865, RW095_40665.
Step 23: (3R)-3-Hydroxytetradecanoyl-[acyl-carrier protein] => trans-Tetradec-2-enoyl-[acp]. (3R)-3-Hydroxytetradecanoyl-[acyl-carrier protein] <=> trans-Tetradec-2-enoyl-[acp] + H2O (R04568, EC 4.2.1.59). Catalysed by 3-hydroxyacyl-[acyl-carrier-protein] dehydratase: fabZ.
Step 24: trans-Tetradec-2-enoyl-[acp] => Tetradecanoyl-[acp]. Tetradecanoyl-[acp] + NAD+ <=> trans-Tetradec-2-enoyl-[acp] + NADH + H+ (R04966, EC 1.3.1.9). Catalysed by enoyl-[acyl-carrier protein] reductase I: fabI; enoyl-[acyl-carrier protein] reductase / trans-2-enoyl-CoA reductase (NAD+): fabV. Alternatively: Tetradecanoyl-[acp] + NADP+ <=> trans-Tetradec-2-enoyl-[acp] + NADPH + H+ (R04967, EC 1.3.1.10). Catalysed by enoyl-[acyl-carrier protein] reductase I: fabI.
Step 25: Tetradecanoyl-[acp] + Malonyl-[acyl-carrier protein] => 3-Oxohexadecanoyl-[acp]. Tetradecanoyl-[acp] + Malonyl-[acyl-carrier protein] <=> 3-Oxohexadecanoyl-[acp] + CO2 + Acyl-carrier protein (R04968, EC 2.3.1.179, 2.3.1.41). Catalysed by 3-oxoacyl-[acyl-carrier-protein] synthase I: RW095_23105, RW095_23125; 3-oxoacyl-[acyl-carrier-protein] synthase II: RW095_23120, fabF.
Step 26: 3-Oxohexadecanoyl-[acp] => (3R)-3-Hydroxypalmitoyl-[acyl-carrier protein]. (3R)-3-Hydroxypalmitoyl-[acyl-carrier protein] + NADP+ <=> 3-Oxohexadecanoyl-[acp] + NADPH + H+ (R04543, EC 1.1.1.100). Catalysed by 3-oxoacyl-[acyl-carrier protein] reductase: RW095_02200, RW095_02625, RW095_04360, RW095_04855, RW095_15750, RW095_17060, RW095_20170, RW095_23115, fabG, RW095_26370, RW095_28645, RW095_29495, RW095_29970, RW095_30570, RW095_39865, RW095_40665.
Step 27: (3R)-3-Hydroxypalmitoyl-[acyl-carrier protein] => trans-Hexadec-2-enoyl-[acp]. (3R)-3-Hydroxypalmitoyl-[acyl-carrier protein] <=> trans-Hexadec-2-enoyl-[acp] + H2O (R04544, EC 4.2.1.59). Catalysed by 3-hydroxyacyl-[acyl-carrier-protein] dehydratase: fabZ.
Step 28: trans-Hexadec-2-enoyl-[acp] => Hexadecanoyl-[acp]. Hexadecanoyl-[acp] + NAD+ <=> trans-Hexadec-2-enoyl-[acp] + NADH + H+ (R04969, EC 1.3.1.9). Catalysed by enoyl-[acyl-carrier protein] reductase I: fabI; enoyl-[acyl-carrier protein] reductase / trans-2-enoyl-CoA reductase (NAD+): fabV. Alternatively: Hexadecanoyl-[acp] + NADP+ <=> trans-Hexadec-2-enoyl-[acp] + NADPH + H+ (R04970, EC 1.3.1.10). Catalysed by enoyl-[acyl-carrier protein] reductase I: fabI.

Reaction sequence 2:
Step 1: Palmitoyl-CoA => trans-Hexadec-2-enoyl-CoA. Palmitoyl-CoA + FAD <=> trans-Hexadec-2-enoyl-CoA + FADH2 (R01279, EC 1.3.8.7, 1.3.99.-). Catalysed by acyl-CoA dehydrogenase: RW095_13590, RW095_19905, RW095_26465, RW095_41000; acyl-CoA dehydrogenase: RW095_29490.
Step 2: trans-Hexadec-2-enoyl-CoA <=> (S)-3-Hydroxyhexadecanoyl-CoA. (S)-3-Hydroxyhexadecanoyl-CoA <=> trans-Hexadec-2-enoyl-CoA + H2O (R04738, EC 4.2.1.17). Catalysed by enoyl-CoA hydratase: RW095_33075; enoyl-CoA hydratase: RW095_19925.
Step 3: (S)-3-Hydroxyhexadecanoyl-CoA <=> 3-Oxopalmitoyl-CoA. (S)-3-Hydroxyhexadecanoyl-CoA + NAD+ <=> 3-Oxopalmitoyl-CoA + NADH + H+ (R04737, EC 1.1.1.35). Catalysed by 3-hydroxyacyl-CoA dehydrogenase: RW095_24685, RW095_27750, RW095_37250.
Step 4: 3-Oxopalmitoyl-CoA <=> Tetradecanoyl-CoA + Acetyl-CoA. Tetradecanoyl-CoA + Acetyl-CoA <=> CoA + 3-Oxopalmitoyl-CoA (R03991, EC 2.3.1.16). Catalysed by acetyl-CoA acyltransferase: RW095_37255.
Step 5: Tetradecanoyl-CoA => trans-Tetradec-2-enoyl-CoA. Tetradecanoyl-CoA + FAD <=> trans-Tetradec-2-enoyl-CoA + FADH2 (R03990, EC 1.3.8.7, 1.3.99.-). Catalysed by acyl-CoA dehydrogenase: RW095_13590, RW095_19905, RW095_26465, RW095_41000; acyl-CoA dehydrogenase: RW095_29490.
Step 6: trans-Tetradec-2-enoyl-CoA <=> (S)-3-Hydroxytetradecanoyl-CoA. (S)-3-Hydroxytetradecanoyl-CoA <=> trans-Tetradec-2-enoyl-CoA + H2O (R04740, EC 4.2.1.17). Catalysed by enoyl-CoA hydratase: RW095_33075; enoyl-CoA hydratase: RW095_19925.
Step 7: (S)-3-Hydroxytetradecanoyl-CoA <=> 3-Oxotetradecanoyl-CoA. (S)-3-Hydroxytetradecanoyl-CoA + NAD+ <=> 3-Oxotetradecanoyl-CoA + NADH (R04739, EC 1.1.1.35). Catalysed by 3-hydroxyacyl-CoA dehydrogenase: RW095_24685, RW095_27750, RW095_37250.
Step 8: 3-Oxotetradecanoyl-CoA <=> Lauroyl-CoA + Acetyl-CoA. Lauroyl-CoA + Acetyl-CoA <=> CoA + 3-Oxotetradecanoyl-CoA (R03858, EC 2.3.1.16). Catalysed by acetyl-CoA acyltransferase: RW095_37255.
Step 9: Lauroyl-CoA => 2-trans-Dodecenoyl-CoA. Lauroyl-CoA + FAD <=> 2-trans-Dodecenoyl-CoA + FADH2 (R03857, EC 1.3.8.7, 1.3.99.-). Catalysed by acyl-CoA dehydrogenase: RW095_13590, RW095_19905, RW095_26465, RW095_41000; acyl-CoA dehydrogenase: RW095_29490.
Step 10: 2-trans-Dodecenoyl-CoA <=> (S)-3-Hydroxydodecanoyl-CoA. (S)-3-Hydroxydodecanoyl-CoA <=> 2-trans-Dodecenoyl-CoA + H2O (R04170, EC 4.2.1.17). Catalysed by enoyl-CoA hydratase: RW095_33075; enoyl-CoA hydratase: RW095_19925.
Step 11: (S)-3-Hydroxydodecanoyl-CoA <=> 3-Oxododecanoyl-CoA. (S)-3-Hydroxydodecanoyl-CoA + NAD+ <=> 3-Oxododecanoyl-CoA + NADH + H+ (R04741, EC 1.1.1.35). Catalysed by 3-hydroxyacyl-CoA dehydrogenase: RW095_24685, RW095_27750, RW095_37250.
Step 12: 3-Oxododecanoyl-CoA <=> Decanoyl-CoA + Acetyl-CoA. Decanoyl-CoA + Acetyl-CoA <=> CoA + 3-Oxododecanoyl-CoA (R04742, EC 2.3.1.16). Catalysed by acetyl-CoA acyltransferase: RW095_37255.
Step 13: Decanoyl-CoA => trans-Dec-2-enoyl-CoA. Decanoyl-CoA + FAD <=> trans-Dec-2-enoyl-CoA + FADH2 (R04754, EC 1.3.8.7, 1.3.99.-). Catalysed by acyl-CoA dehydrogenase: RW095_13590, RW095_19905, RW095_26465, RW095_41000; acyl-CoA dehydrogenase: RW095_29490.
Step 14: trans-Dec-2-enoyl-CoA <=> (S)-Hydroxydecanoyl-CoA. (S)-Hydroxydecanoyl-CoA <=> trans-Dec-2-enoyl-CoA + H2O (R04744, EC 4.2.1.17). Catalysed by enoyl-CoA hydratase: RW095_33075; enoyl-CoA hydratase: RW095_19925.
Step 15: (S)-Hydroxydecanoyl-CoA <=> 3-Oxodecanoyl-CoA. (S)-Hydroxydecanoyl-CoA + NAD+ <=> 3-Oxodecanoyl-CoA + NADH + H+ (R04743, EC 1.1.1.35). Catalysed by 3-hydroxyacyl-CoA dehydrogenase: RW095_24685, RW095_27750, RW095_37250.
Step 16: 3-Oxodecanoyl-CoA <=> Octanoyl-CoA + Acetyl-CoA. Octanoyl-CoA + Acetyl-CoA <=> CoA + 3-Oxodecanoyl-CoA (R03778, EC 2.3.1.16). Catalysed by acetyl-CoA acyltransferase: RW095_37255.
Step 17: Octanoyl-CoA => trans-Oct-2-enoyl-CoA. Octanoyl-CoA + FAD <=> trans-Oct-2-enoyl-CoA + FADH2 (R03777, EC 1.3.8.7, 1.3.99.-). Catalysed by acyl-CoA dehydrogenase: RW095_13590, RW095_19905, RW095_26465, RW095_41000; acyl-CoA dehydrogenase: RW095_29490.
Step 18: trans-Oct-2-enoyl-CoA <=> (S)-3-Hydroxyoctanoyl-CoA. (S)-3-Hydroxyoctanoyl-CoA <=> trans-Oct-2-enoyl-CoA + H2O (R04746, EC 4.2.1.17). Catalysed by enoyl-CoA hydratase: RW095_33075; enoyl-CoA hydratase: RW095_19925.
Step 19: (S)-3-Hydroxyoctanoyl-CoA <=> 3-Oxooctanoyl-CoA. (S)-3-Hydroxyoctanoyl-CoA + NAD+ <=> 3-Oxooctanoyl-CoA + NADH + H+ (R04745, EC 1.1.1.35). Catalysed by 3-hydroxyacyl-CoA dehydrogenase: RW095_24685, RW095_27750, RW095_37250.
Step 20: 3-Oxooctanoyl-CoA <=> Hexanoyl-CoA + Acetyl-CoA. Hexanoyl-CoA + Acetyl-CoA <=> CoA + 3-Oxooctanoyl-CoA (R04747, EC 2.3.1.16). Catalysed by acetyl-CoA acyltransferase: RW095_37255.
Step 21: Hexanoyl-CoA => trans-Hex-2-enoyl-CoA. Hexanoyl-CoA + FAD <=> trans-Hex-2-enoyl-CoA + FADH2 (R04751, EC 1.3.8.1, 1.3.8.7, 1.3.99.-). Catalysed by butyryl-CoA dehydrogenase: RW095_36155; acyl-CoA dehydrogenase: RW095_13590, RW095_19905, RW095_26465, RW095_41000; acyl-CoA dehydrogenase: RW095_29490.
Step 22: trans-Hex-2-enoyl-CoA <=> (S)-Hydroxyhexanoyl-CoA. (S)-Hydroxyhexanoyl-CoA <=> trans-Hex-2-enoyl-CoA + H2O (R04749, EC 4.2.1.17). Catalysed by enoyl-CoA hydratase: RW095_33075.
Step 23: (S)-Hydroxyhexanoyl-CoA <=> 3-Oxohexanoyl-CoA. (S)-Hydroxyhexanoyl-CoA + NAD+ <=> 3-Oxohexanoyl-CoA + NADH + H+ (R04748, EC 1.1.1.35). Catalysed by 3-hydroxyacyl-CoA dehydrogenase: RW095_24685, RW095_27750, RW095_37250.
Step 24: 3-Oxohexanoyl-CoA <=> Butanoyl-CoA + Acetyl-CoA. Acetyl-CoA + Butanoyl-CoA <=> CoA + 3-Oxohexanoyl-CoA (R01177, EC 2.3.1.16, 2.3.1.9). Catalysed by acetyl-CoA C-acetyltransferase: RW095_08585, RW095_27420, bktB (RW095_27445), RW095_27755, RW095_29505, RW095_36165; acetyl-CoA acyltransferase: RW095_37255.
Step 25: Butanoyl-CoA <=> Crotonoyl-CoA. Butanoyl-CoA + FAD <=> FADH2 + Crotonoyl-CoA (R01175, EC 1.3.8.1, 1.3.8.7, 1.3.99.-). Catalysed by butyryl-CoA dehydrogenase: RW095_36155; acyl-CoA dehydrogenase: RW095_13590, RW095_19905, RW095_26465, RW095_41000; acyl-CoA dehydrogenase: RW095_29490.
Step 26: Crotonoyl-CoA <=> (S)-3-Hydroxybutanoyl-CoA. (S)-3-Hydroxybutanoyl-CoA <=> Crotonoyl-CoA + H2O (R03026, EC 4.2.1.17). Catalysed by enoyl-CoA hydratase: RW095_33075; enoyl-CoA hydratase: RW095_19925.
Step 27: (S)-3-Hydroxybutanoyl-CoA <=> Acetoacetyl-CoA. (S)-3-Hydroxybutanoyl-CoA + NAD+ <=> Acetoacetyl-CoA + NADH + H+ (R01975, EC 1.1.1.35). Catalysed by 3-hydroxyacyl-CoA dehydrogenase: RW095_24685, RW095_27750, RW095_37250.
Step 28: Acetoacetyl-CoA <=> Acetyl-CoA. 2 Acetyl-CoA <=> CoA + Acetoacetyl-CoA (R00238, EC 2.3.1.16, 2.3.1.9). Catalysed by acetyl-CoA C-acetyltransferase: RW095_08585, RW095_27420, bktB, RW095_27755, RW095_29505, RW095_36165; acetyl-CoA acyltransferase: RW095_37255.

Reaction sequence 3 (genes listed for only part of it):
Step 1: Acetyl-CoA => Malonyl-CoA. ATP + Acetyl-CoA + HCO3- <=> ADP + Orthophosphate + Malonyl-CoA (R00742, EC 6.4.1.2). Catalysed by acetyl-CoA carboxylase, biotin carboxylase subunit: RW095_08340, RW095_19760, accC (RW095_32745); acetyl-CoA carboxylase carboxyl transferase subunit alpha: RW095_25625; acetyl-CoA carboxylase carboxyl transferase subunit beta: accD (RW095_16165); acetyl-CoA carboxylase biotin carboxyl carrier protein: RW095_08345, RW095_14260, RW095_19755, accB (RW095_32740).
Step 2: Malonyl-CoA => Malonyl-[acyl-carrier protein]. Malonyl-CoA + Acyl-carrier protein <=> CoA + Malonyl-[acyl-carrier protein] (R01626, EC 2.3.1.39). Catalysed by [acyl-carrier-protein] S-malonyltransferase: fabD (RW095_23780).
Step 3: From the substrate of step 1: Acetyl-CoA => Acetyl-[acyl-carrier protein]. Reaction R01624. No gene is listed for this step.
Step 4: Acetyl-[acyl-carrier protein] + Malonyl-[acyl-carrier protein] => Acetoacetyl-[acp]. Reaction R04355 (RW095_23105, RW095_23125, RW095_23120, fabF), as in step 1 of reaction sequence 1.
- Alternative to steps 3-4: Acetyl-CoA + Malonyl-[acyl-carrier protein] => Acetoacetyl-[acp]. Acetyl-CoA + Malonyl-[acyl-carrier protein] <=> Acetoacetyl-[acp] + CoA + CO2 (R10707, EC 2.3.1.180). Catalysed by 3-oxoacyl-[acyl-carrier-protein] synthase III: RW095_23775.

Further reactions:
- Hexadecanoic acid => Palmitoyl-CoA. ATP + Hexadecanoic acid + CoA <=> AMP + Palmitoyl-CoA + Diphosphate (R01280, EC 6.2.1.3). Catalysed by long-chain-fatty-acid---CoA ligase: RW095_19055, RW095_29510, RW095_31640, RW095_33030.
- Hexadecanoyl-[acp] => 3-Oxostearoyl-[acp]. Hexadecanoyl-[acp] + Malonyl-[acyl-carrier protein] <=> 3-Oxostearoyl-[acp] + Acyl-carrier protein + CO2 (R07762, EC 2.3.1.179, 2.3.1.41). Catalysed by 3-oxoacyl-[acyl-carrier-protein] synthase I: RW095_23105, RW095_23125; 3-oxoacyl-[acyl-carrier-protein] synthase II: RW095_23120, fabF.
- 3-Oxostearoyl-[acp] => (3R)-3-Hydroxyoctadecanoyl-[acyl-carrier protein]. 3-Oxostearoyl-[acp] + NADPH + H+ <=> (3R)-3-Hydroxyoctadecanoyl-[acyl-carrier protein] + NADP+ (R07763, EC 1.1.1.100). Catalysed by 3-oxoacyl-[acyl-carrier protein] reductase: RW095_02200, RW095_02625, RW095_04360, RW095_04855, RW095_15750, RW095_17060, RW095_20170, RW095_23115, fabG, RW095_26370, RW095_28645, RW095_29495, RW095_29970, RW095_30570, RW095_39865, RW095_40665.
- (3R)-3-Hydroxyoctadecanoyl-[acyl-carrier protein] => (2E)-Octadecenoyl-[acp]. (3R)-3-Hydroxyoctadecanoyl-[acyl-carrier protein] <=> (2E)-Octadecenoyl-[acp] + H2O (R07764, EC 2.3.1.-, 4.2.1.-). Catalysed by 3-hydroxyacyl-[acyl-carrier-protein] dehydratase: fabZ.
- (2E)-Octadecenoyl-[acp] => Octadecanoyl-[acyl-carrier protein]. (2E)-Octadecenoyl-[acp] + NADH + H+ <=> Octadecanoyl-[acyl-carrier protein] + NAD+ (R07765, EC 1.3.1.9). Catalysed by enoyl-[acyl-carrier protein] reductase I: fabI.
- Links Stearoyl-CoA and Oleoyl-CoA. Stearoyl-CoA + 2 Ferrocytochrome b5 + Oxygen + 2 H+ <=> Oleoyl-CoA + 2 Ferricytochrome b5 + 2 H2O (R02222, EC 1.14.19.1). Catalysed by stearoyl-CoA desaturase (Delta-9 desaturase): RW095_31330.

The pathway described above: Fatty acid metabolism - Paraburkholderia kirstenboschensis
KEGG pathway pkf01212
Class: Pathway map

Modules complete in this genome:
- beta-Oxidation, acyl-CoA synthesis (M00086)
- Fatty acid biosynthesis, initiation (M00082)
- Fatty acid biosynthesis, elongation (M00083)
- beta-Oxidation (M00087)
